One subsystem of Lactobacillus plantarum strain RI-513 (Tjmoutinho/Lactobacillus), a genome-scale metabolic model of Lactiplantibacillus plantarum: 42 reactions and 39 genes.
The model file names no subsystems; reactions are grouped by the subsystem or pathway that their identifiers have in BiGG, VMH, KEGG or MetaCyc, so a group may be only a fragment of its pathway.

1. ATP:CMP phosphotransferase, EC 2.7.4.14, 2.7.4.25
   ATP + CMP + H+ <=> ADP + CDP  (cytosol)
   Genes: 1590_._382_._peg_._3206

2. 2'-Deoxycytidine diphosphate:oxidized-thioredoxin 2'-oxidoreductase, EC 1.17.4.1
   CDP + trdrd => H2O + dCDP + trdox  (cytosol)
   Genes: 1590_._382_._peg_._1793 and 1590_._382_._peg_._2584 and 1590_._382_._peg_._2585

3. ATP:dCDP phosphotransferase, EC 2.7.4.6
   ATP + dCDP <=> ADP + dCTP  (cytosol)
   Genes: 1590_._382_._peg_._2150

4. ATP:dCMP phosphotransferase, EC 2.7.4.14, 2.7.4.25
   ATP + H+ + dCMP <=> ADP + dCDP  (cytosol)
   Genes: 1590_._382_._peg_._3206

5. NADPH:oxidized-thioredoxin oxidoreductase, EC 1.6.4.5, 1.8.1.9
   NADPH + H+ + trdox <=> NADP + trdrd  (cytosol)
   Genes: 1590_._382_._peg_._2484 or 1590_._382_._peg_._512

6. 2'-Deoxyuridine 5'-triphosphate:oxydized-thioredoxin 2'-oxidoreductase, EC 1.17.4.2
   CTP + trdrd => H2O + dCTP + trdox  (cytosol)
   Genes: 1590_._382_._peg_._1192

7. 2'-Deoxyuridine 5'-triphosphate:oxydized-thioredoxin 2'-oxidoreductase, EC 1.17.4.2
   UTP + trdrd => H2O + dUTP + trdox  (cytosol)
   Genes: 1590_._382_._peg_._1192

8. ATP:dUDP phosphotransferase, EC 2.7.4.6
   ATP + dUDP <=> ADP + dUTP  (cytosol)
   Genes: 1590_._382_._peg_._2150

9. dUTP nucleotidohydrolase, EC 3.6.1.19, 3.6.1.23
   H2O + dUTP => PPi + 2 H+ + dUMP  (cytosol)
   Genes: 1590_._382_._peg_._1640 or 1590_._382_._peg_._353

10. ATP:deoxyuridine 5'-phosphotransferase, EC 2.7.1.21
   ATP + Deoxyuridine <=> ADP + H+ + dUMP  (cytosol)
   Genes: 1590_._382_._peg_._2564

11. ATP:dUMP phosphotransferase, EC 2.7.4.4, 2.7.4.9
   ATP + H+ + dUMP <=> ADP + dUDP  (cytosol)
   Genes: 1590_._382_._peg_._2961

12. 5,10-Methylenetetrahydrofolate:dUMP C-methyltransferase, EC 2.1.1.45
   5-10-Methylenetetrahydrofolate + dUMP => dTMP + Dihydrofolate  (cytosol)
   Genes: 1590_._382_._peg_._3195

13. ATP:thymidine 5'-phosphotransferase, EC 2.7.1.21
   ATP + Thymidine <=> ADP + H+ + dTMP  (cytosol)
   Genes: 1590_._382_._peg_._2564

14. ATP:dTMP phosphotransferase, EC 2.7.4.12, 2.7.4.13, 2.7.4.9
   ATP + H+ + dTMP <=> ADP + dTDP  (cytosol)
   Genes: 1590_._382_._peg_._2332

15. ATP:dTDP phosphotransferase, EC 2.7.4.6
   ATP + dTDP <=> ADP + TTP  (cytosol)
   Genes: 1590_._382_._peg_._2150

16. 2'-Deoxyuridine 5'-diphosphate:oxidized-thioredoxin 2'-oxidoreductase, EC 1.17.4.1
   UDP + trdrd => H2O + dUDP + trdox  (cytosol)
   Genes: 1590_._382_._peg_._1793 and 1590_._382_._peg_._2584 and 1590_._382_._peg_._2585

17. ATP:CDP phosphotransferase, EC 2.7.4.6
   ATP + CDP <=> ADP + CTP  (cytosol)
   Genes: 1590_._382_._peg_._2150

18. UTP:ammonia ligase(ADP-forming), EC 6.3.4.2
   ATP + NH3 + UTP <=> ADP + Phosphate + CTP + 2 H+  (cytosol)
   Genes: 1590_._382_._peg_._165 or 1590_._382_._peg_._2094

19. dCMP aminohydrolase, EC 3.5.4.12
   H2O + H+ + dCMP => NH3 + dUMP  (cytosol)
   Genes: 1590_._382_._peg_._2008

20. Orotidine-5'-phosphate:diphosphate phospho-alpha-D-ribosyl-transferase, EC 2.4.2.10
   PRPP + Orotate => PPi + H+ + Orotidylic acid  (cytosol)
   Genes: 1590_._382_._peg_._1772 or 1590_._382_._peg_._1520

21. orotidine-5'-phosphate carboxy-lyase (UMP-forming), EC 4.1.1.23
   H+ + Orotidylic acid => CO2 + UMP  (cytosol)
   Genes: 1590_._382_._peg_._1771

22. GTP:uridine 5'-phosphotransferase, EC 2.7.1.48
   GTP + Uridine <=> GDP + H+ + UMP  (cytosol)
   Genes: 1590_._382_._peg_._1258

23. ATP:UMP phosphotransferase, EC 2.7.4.14, 2.7.4.22, 2.7.4.4
   ATP + H+ + UMP <=> ADP + UDP  (cytosol)
   Genes: 1590_._382_._peg_._903 or 1590_._382_._peg_._2961

24. ATP:uridine 5'-phosphotransferase, EC 2.7.1.48
   ATP + Uridine <=> ADP + H+ + UMP  (cytosol)
   Genes: 1590_._382_._peg_._1258

25. ITP:uridine 5'-phosphotransferase, EC 2.7.1.48
   ITP + Uridine <=> H+ + IDP + UMP  (cytosol)
   Genes: 1590_._382_._peg_._1258

26. ITP:cytidine 5'-phosphotransferase, EC 2.7.1.48
   ITP + Cytidine <=> CMP + H+ + IDP  (cytosol)
   Genes: 1590_._382_._peg_._3206

27. (S)-Dihydroorotate amidohydrolase, EC 3.5.2.3
   H2O + S-Dihydroorotate <=> H+ + N-Carbamoyl-L-aspartate  (cytosol)
   Genes: 1590_._382_._peg_._1767

28. GTP:cytidine 5'-phosphotransferase, EC 2.7.1.-, 2.7.1.48
   GTP + Cytidine <=> GDP + CMP + H+  (cytosol)
   Genes: 1590_._382_._peg_._1258

29. 2',3'-Cyclic CMP 3'-nucleotidohydrolase, EC 3.1.4.16
   H2O + 2',3'-Cyclic CMP => H+ + 3'-CMP  (cytosol)
   Genes: 1590_._382_._peg_._359

30. 5,6-Dihydrouracil:NAD+ oxidoreductase, EC 1.3.1.1
   NAD + Hydrouracil <=> NADH + H+ + Uracil  (cytosol)
   Genes: 1590_._382_._peg_._1918

31. uracil hydro-lyase (adding D-ribose 5-phosphate;pseudouridine-5'-phosphate-forming), EC 3.2.-.-, 4.2.1.70
   Uracil + ribose-5-phosphate => H2O + Pseudouridine 5'-phosphate  (cytosol)
   Genes: 1590_._382_._peg_._2536 and 1590_._382_._peg_._3117 and 1590_._382_._peg_._3211

32. UMP:diphosphate phospho-alpha-D-ribosyltransferase, EC 2.4.2.9
   Uracil + PRPP => PPi + H+ + UMP  (cytosol)
   Genes: (1590_._382_._peg_._1765 or 1590_._382_._peg_._3118) and 1590_._382_._peg_._2559

33. 2',3'-Cyclic UMP 3'-nucleotidohydrolase, EC 3.1.4.16
   H2O + 2',3'-Cyclic UMP => H+ + 3'-UMP  (cytosol)
   Genes: 1590_._382_._peg_._359

34. hydrogen-carbonate:L-glutamine amido-ligase (ADP-forming, carbamate-phosphorylating), EC 6.3.5.5
   H2O + 2 ATP + L-Glutamine + H2CO3 => 2 ADP + Phosphate + L-Glutamate + 2 H+ + Carbamoylphosphate  (cytosol)
   Genes: (1590_._382_._peg_._1768 or 1590_._382_._peg_._2436 or 1590_._382_._peg_._3119) and (1590_._382_._peg_._1769 or 1590_._382_._peg_._2437 or 1590_._382_._peg_._3120)

35. Carbamoyl-phosphate:L-aspartate carbamoyltransferase, EC 2.1.3.2
   L-Aspartate + Carbamoylphosphate => Phosphate + H+ + N-Carbamoyl-L-aspartate  (cytosol)
   Genes: 1590_._382_._peg_._1766

36. ATP:cytidine 5'-phosphotransferase, EC 2.7.1.-, 2.7.1.213, 2.7.1.48
   ATP + Cytidine <=> ADP + CMP + H+  (cytosol)
   Genes: 1590_._382_._peg_._1258

37. Deoxycytidine aminohydrolase, EC 3.5.4.14, 3.5.4.5
   H2O + H+ + Deoxycytidine => NH3 + Deoxyuridine  (cytosol)
   Genes: 1590_._382_._peg_._2949

38. Cytidine aminohydrolase, EC 3.5.4.5
   H2O + H+ + Cytidine => NH3 + Uridine  (cytosol)
   Genes: 1590_._382_._peg_._2949

39. 5,6-Dihydrothymine:NAD+ oxidoreductase, EC 1.3.1.1
   NAD + Dihydrothymine <=> NADH + H+ + Thymine  (cytosol)
   Genes: 1590_._382_._peg_._1918

40. ATP:UDP phosphotransferase, EC 2.7.4.6
   ATP + UDP <=> ADP + UTP  (cytosol)
   Genes: 1590_._382_._peg_._2150

41. UTP:L-glutamine amido-ligase (ADP-forming), EC 6.3.4.2
   H2O + ATP + L-Glutamine + UTP => ADP + Phosphate + L-Glutamate + CTP + 2 H+  (cytosol)
   Genes: 1590_._382_._peg_._165 or 1590_._382_._peg_._2094

42. UTP:cytidine 5'-phosphotransferase, EC 2.7.1.48
   UTP + Cytidine <=> UDP + CMP + H+  (cytosol)
   Genes: 1590_._382_._peg_._1258

Genes: 1590_._382_._peg_._3206, 1590_._382_._peg_._2150, 1590_._382_._peg_._1192, 1590_._382_._peg_._1771, 1590_._382_._peg_._2008, 1590_._382_._peg_._1772, 1590_._382_._peg_._1520, 1590_._382_._peg_._1767, 1590_._382_._peg_._1258, 1590_._382_._peg_._359, 1590_._382_._peg_._2564, 1590_._382_._peg_._1918, 1590_._382_._peg_._2536, 1590_._382_._peg_._3117, 1590_._382_._peg_._3211, 1590_._382_._peg_._1765, 1590_._382_._peg_._3118, 1590_._382_._peg_._2559, 1590_._382_._peg_._165, 1590_._382_._peg_._2094, 1590_._382_._peg_._1766, 1590_._382_._peg_._1768, 1590_._382_._peg_._2436, 1590_._382_._peg_._3119, 1590_._382_._peg_._1769, 1590_._382_._peg_._2437, 1590_._382_._peg_._3120, 1590_._382_._peg_._2961, 1590_._382_._peg_._2949, 1590_._382_._peg_._1793, 1590_._382_._peg_._2584, 1590_._382_._peg_._2585, 1590_._382_._peg_._903, 1590_._382_._peg_._1640, 1590_._382_._peg_._353, 1590_._382_._peg_._2332, 1590_._382_._peg_._2484, 1590_._382_._peg_._512, 1590_._382_._peg_._3195

Subsystem: Pyrimidine metabolism